The Consensus Genome-Scale Metabolic Model of Yeast (hongzhonglu/yeast_GEM_multi_omics_analysis): Lysine biosynthesis
Organism: Saccharomyces cerevisiae S288C
16 reactions and 15 genes.

1. aspartate kinase, EC 2.7.2.4
   ATP + L-aspartate → 4-phospho-L-aspartate + ADP  (cytoplasm)
   Genes: HOM3

2. aspartate-semialdehyde dehydrogenase, EC 1.2.1.11
   4-phospho-L-aspartate + H+ + NADPH → L-aspartate 4-semialdehyde + NADP(+) + phosphate  (cytoplasm)
   Genes: HOM2

3. homoserine dehydrogenase (NADH), EC 1.1.1.3
   H+ + L-aspartate 4-semialdehyde + NADH → L-homoserine + NAD  (cytoplasm)
   Genes: HOM6

4. homoserine dehydrogenase (NADP), EC 1.1.1.3
   H+ + L-aspartate 4-semialdehyde + NADPH → L-homoserine + NADP(+)  (cytoplasm)
   Genes: HOM6

5. homocitrate synthase, EC 2.3.3.14
   2-oxoglutarate + acetyl-CoA + H2O → CoA + H+ + homocitrate  (nucleus)
   Genes: LYS21 or LYS20

6. homocitrate synthase, EC 2.3.3.14
   2-oxoglutarate + acetyl-CoA + H2O → CoA + H+ + homocitrate  (mitochondrion)
   Genes: LYS21 or LYS20

7. 2-methylcitrate dehydratase, EC 4.2.1.36
   homocitrate ⇌ but-1-ene-1,2,4-tricarboxylic acid + H2O  (mitochondrion)
   Genes: LYS4

8. homoacontinate hydratase, EC 4.2.1.36
   but-1-ene-1,2,4-tricarboxylic acid + H2O ⇌ homoisocitrate  (mitochondrion)
   Genes: ACO2 or LYS4

9. homoisocitrate dehydrogenase, EC 1.1.1.87
   homoisocitrate + NAD → 2-oxoadipic acid + CO2 + H+ + NADH  (mitochondrion)
   Genes: LYS12

10. 2-aminoadipate transaminase, EC 2.6.1.39, 2.6.1.57, 2.6.1.7
   2-oxoadipic acid + L-glutamate ⇌ 2-oxoglutarate + L-2-aminoadipate  (cytoplasm)
   Genes: YER152C or ARO8 or BNA3

11. phenylalanine transaminase, EC 2.6.1.39, 2.6.1.57
   2-oxoglutarate + L-phenylalanine ⇌ keto-phenylpyruvate + L-glutamate  (cytoplasm)
   Genes: ARO8

12. saccharopine dehydrogenase (NADP, L-glutamate forming), EC 1.5.1.10
   H+ + L-allysine + L-glutamate + NADPH → H2O + L-saccharopine + NADP(+)  (cytoplasm)
   Genes: LYS9

13. saccharopine dehydrogenase (NAD, L-lysine forming), EC 1.5.1.7
   H2O + L-saccharopine + NAD → 2-oxoglutarate + H+ + L-lysine + NADH  (cytoplasm)
   Genes: LYS1

14. tryptophan transaminase, EC 2.6.1.39, 2.6.1.57
   2-oxoglutarate + L-tryptophan → indole-3-pyruvate + L-glutamate  (cytoplasm)
   Genes: ARO8

15. tyrosine transaminase, EC 2.6.1.39, 2.6.1.57
   3-(4-hydroxyphenyl)pyruvate + L-glutamate ⇌ 2-oxoglutarate + L-tyrosine  (cytoplasm)
   Genes: ARO8

16. L-aminoadipate-semialdehyde dehydrogenase (NADPH), EC 1.2.1.31, 1.2.1.95, 2.7.8.7
   ATP + H+ + L-2-aminoadipate + NADPH → AMP + diphosphate + L-allysine + NADP(+)  (cytoplasm)
   Genes: LYS2 and LYS5